Cucumber (AsaLap/PlantGEMs): Lipopolysaccharide biosynthesis
Organism: an organism or community that the file does not name
4 reactions and 3 genes.

reaction | equation | compartment | EC | gene rule | PMID
R03254_c: 2-dehydro-3-deoxyphosphooctonate aldolase, putative / phospho-2-dehydro-3-deoxyoctonate aldolase, putative / 3-deoxy-D-manno-octulosonic acid 8-phosphate synthetase, putative | D-Arabinose 5-phosphate + Phosphoenolpyruvate_c + H2O_c → 3-Deoxy-D-manno-octulosonate 8-phosphate + Orthophosphate_c | cytosol | 2.5.1.55 | CsGy1G022400.1 | -
R03351_c: cytidylyltransferase family | 3-Deoxy-D-manno-octulosonate + CTP_c → CMP-3-deoxy-D-manno-octulosonate + Pyrophosphate_c | cytosol | 2.7.7.38 | CsGy3G006260.1 | -
R04658_c: 3-deoxy-D-manno-octulosonic acid transferase - related | 2,3,2'3'-Tetrakis(3-hydroxytetradecanoyl)-D-glucosaminyl-1,6-beta-D-glucosamine 1,4'-bisphosphate + CMP-3-deoxy-D-manno-octulosonate → 3-Deoxy-D-manno-octulosonyl-lipid IV(A) + CMP | cytosol | 2.-.-.- | CsGy6G024570.1 | -
R05074_c: 3-deoxy-D-manno-octulosonic acid transferase - related | 3-Deoxy-D-manno-octulosonyl-lipid IV(A) + CMP-3-deoxy-D-manno-octulosonate → Di[3-deoxy-D-manno-octulosonyl]-lipid IV(A) + CMP | cytosol | 2.-.-.- | CsGy6G024570.1 | -

Genes: CsGy1G022400.1, CsGy3G006260.1, CsGy6G024570.1